KBase model GCF_000348805.1, a genome-scale metabolic model of Blattabacterium cuenoti BPAA: subsystems with one or two reactions
The model file names no subsystems; reactions are grouped by the subsystem or pathway that their identifiers have in BiGG, VMH, KEGG or MetaCyc, so a group may be only a fragment of its pathway.

(aminomethyl)phosphonate degradation
- H2O + PPi => 2 Phosphate + H+ in the cytosol. diphosphate phosphohydrolase (EC 3.6.1.1), encoded by BPAA_RS00020.

Cysteine Metabolism
- H2S2O3 + O-Acetyl-L-serine + trdrd => Acetate + H+ + Sulfite + L-Cysteine + trdox in the cytosol. O3-acetyl-L-serine:thiosulfate 2-amino-2-carboxyethyltransferase (reducing, L-cysteine-forming) (EC 2.5.1.47, 2.5.1.49), encoded by BPAA_RS01795.

Transport, Vacuolar
- H2O [cytosol] => H2O [extracellular space]. H2Ot5, no gene assigned.
- L-Glutamate [extracellular space] + H+ [extracellular space] <=> L-Glutamate [cytosol] + H+ [cytosol]. GLUt2, encoded by BPAA_RS01410.

Purine and Pyrimidine Biosynthesis
- S-Dihydroorotate + Menaquinone 8 => Orotate + Menaquinol 8 in the cytosol. dihydroorotic acid (menaquinone-8) (EC 1.3.3.1), encoded by BPAA_RS00610.

Methane metabolism
- H2O + D-fructose-1,6-bisphosphate <=> Phosphate + D-fructose-6-phosphate in the cytosol. D-Fructose-1,6-bisphosphate 1-phosphohydrolase (EC 3.1.3.11), encoded by BPAA_RS00630.
- D-fructose-1,6-bisphosphate <=> Glycerone-phosphate + Glyceraldehyde3-phosphate in the cytosol. D-fructose-1,6-bisphosphate D-glyceraldehyde-3-phosphate-lyase (glycerone-phosphate-forming) (EC 4.1.2.13), encoded by BPAA_RS00820.

Transport, Outer Membrane Porin
- Nicotinamide ribonucleotide [extracellular space] <=> Nicotinamide ribonucleotide [cytosol]. NMN permease, encoded by BPAA_RS01300.

glycerol degradation I
- Glycerol [cytosol] <=> Glycerol [extracellular space]. glycerol transport in/out via diffusion reversible, encoded by BPAA_RS00900.

Carbon fixation in photosynthetic organisms
- Sedoheptulose 1,7-bisphosphate <=> Glycerone-phosphate + D-Erythrose4-phosphate in the cytosol. Sedoheptulose 1,7-bisphosphate D-glyceraldehyde-3-phosphate-lyase (EC 4.1.2.-, 4.1.2.13), encoded by BPAA_RS00820.
- D-fructose-6-phosphate + Glyceraldehyde3-phosphate <=> D-Xylulose5-phosphate + D-Erythrose4-phosphate in the cytosol. D-Fructose 6-phosphate:D-glyceraldehyde-3-phosphate glycolaldehyde transferase (EC 2.2.1.1), encoded by BPAA_RS01180 or BPAA_RS01185.

superoxide radicals degradation
- 2 H+ + 2 O2- => O2 + H2O2 in the cytosol. Superoxide:superoxide oxidoreductase (EC 1.15.1.1), encoded by BPAA_RS01735.

superpathway of chorismate metabolism
- H2O + GTP => Formate + H+ + 7,8-Dihydroneopterin 3'-triphosphate in the cytosol. GTP 7,8-8,9-dihydrolase (EC 3.5.4.16), encoded by BPAA_RS00335.
- 1-4-Dihydroxy-2-naphthoate + Farnesylfarnesylgeraniol => CO2 + PPi + 2-Demethylmenaquinol 8 in the cytosol. 1,4-dihydroxy-2-naphthoate octaprenyltransferase (EC 2.5.1.74), no gene assigned.

Lysine degradation
- 2-Oxo-6-aminocaproate => H2O + H+ + delta1-Piperideine-2-carboxylate in the cytosol. 6-Amino-2-oxohexanoate cyclation, no gene assigned.

Citric Acid Cycle
- Fumarate + Menaquinol 8 <=> Succinate + Menaquinone 8 in the cytosol. fumarate reductase (EC 1.3.99.1), encoded by BPAA_RS02400 or (BPAA_RS02400 and BPAA_RS02395).
- Fumarate + 2-Demethylmenaquinol 8 <=> Succinate + 2-Demethylmenaquinone 8 in the cytosol. fumarate reductase (EC 1.3.99.1), encoded by BPAA_RS02400 or (BPAA_RS02400 and BPAA_RS02395).

rubber biosynthesis
- Isopentenyldiphosphate + Farnesyldiphosphate => PPi + H+ + trans,trans,cis-Geranylgeranyl diphosphate in the cytosol. Farnesyl diphosphate:Isopentenyl diphosphate farnesyl cistransferase (EC 2.5.1.-), encoded by BPAA_RS02725.

Fructose and mannose metabolism
- D-fructose-1-phosphate <=> Glycerone-phosphate + D-Glyceraldehyde in the cytosol. D-Fructose 1-phosphate D-glyceraldehyde-3-phosphate-lyase (EC 4.1.2.13), encoded by BPAA_RS00820.
- D-mannose-6-phosphate <=> D-Mannose1-phosphate in the cytosol. D-Mannose 6-phosphate 1,6-phosphomutase (EC 5.4.2.8), encoded by BPAA_RS02375.

Glutathione metabolism
- H2O + Cys-Gly <=> Glycine + L-Cysteine in the cytosol. L-cysteinylglycine dipeptidase (EC 3.4.11.1, 3.4.11.2, 3.4.11.23), encoded by BPAA_RS02005.
- L-Glutamate + Cys-Gly => H2O + GSH in the cytosol. glutathione gamma-glutamylaminopeptidase (EC 2.3.2.2, 3.4.19.13), no gene assigned.

ATP biosynthesis
- ADP [cytosol] + Phosphate [cytosol] + 4 H+ [extracellular space] <=> H2O [cytosol] + ATP [cytosol] + 3 H+ [cytosol]. F(1)-ATPase (EC 3.6.3.14, 7.1.2.2), encoded by BPAA_RS02785 and BPAA_RS00375 and BPAA_RS02790 and BPAA_RS00365 and BPAA_RS00370.

aerobic respiration I (cytochrome c)
- NADH + H+ + Ubiquinone-8 => NAD + Ubiquinol-8 in the cytosol. dihydronicotinamide adenine dinucleotide-coenzyme Q reductase (EC 1.6.5.2, 1.6.5.3, 1.6.5.9), encoded by BPAA_RS02195.
- Succinate + Ubiquinone-8 <=> Fumarate + Ubiquinol-8 in the cytosol. fumarate reductase complex (i.e. FRD, involved in anaerobic respiration, repressed in aerobic respiration) (EC 1.3.5.1, 1.3.99.1), encoded by BPAA_RS02400 or (BPAA_RS02400 and BPAA_RS02395).

Pyruvate metabolism
- NADP + L-Malate => NADPH + CO2 + Pyruvate in the cytosol. (S)-Malate:NADP+ oxidoreductase(oxaloacetate-decarboxylating) (EC 1.1.1.40), encoded by BPAA_RS01145.

Glycerolipid metabolism
- ATP + Glycerol <=> ADP + H+ + Glycerol-3-phosphate in the cytosol. ATP:glycerol 3-phosphotransferase (EC 2.7.1.30), encoded by BPAA_RS00905.

Carbon fixation pathways in prokaryotes
- Fumarate + FADH2 => FAD + Succinate + H+ in the cytosol. Succinate:(acceptor) oxidoreductase (EC 1.3.99.1), encoded by BPAA_RS02400 and BPAA_RS02395.

superpathway of cytosolic glycolysis (plants), pyruvate dehydrogenase and TCA cycle
- NAD + CoA + 2-Oxoglutarate <=> NADH + CO2 + Succinyl-CoA in the cytosol. 2-Oxoglutarate dehydrogenase complex (EC 1.2.1.M9, 1.2.4.2, 1.8.1.4), encoded by BPAA_RS00215 or BPAA_RS02425 or BPAA_RS00220.

Channel-type facilitator
- H+ [extracellular space] + K+ [cytosol] <=> H+ [cytosol] + K+ [extracellular space]. potassium transport out via proton antiport (EC 2.A.37.-.-), encoded by BPAA_RS00320 or BPAA_RS00315.

Nucleotide Metabolism
- AMP + Triphosphate <=> ADP + PPi in the cytosol. adenylate kinase (Inorganic triphosphate), encoded by BPAA_RS02085.

superpathway of histidine, purine, and pyrimidine biosynthesis
- S-Dihydroorotate + Ubiquinone-8 => Orotate + Ubiquinol-8 in the cytosol. (S)-dihydroorotate:quinone oxidoreductase (EC 1.3.3.1, 1.3.5.2), encoded by BPAA_RS00610.

Sulfur metabolism
- 3 H2O + 3 NADP + H2S <=> 3 NADPH + 3 H+ + Sulfite in the cytosol. hydrogen-sulfide:NADP+ oxidoreductase (EC 1.8.1.2, 1.8.2.2), encoded by BPAA_RS01790.
- NH3 + H+ + 2-Oxobutyrate + H2S => H2O + Homocysteine in the cytosol. L-homocysteine hydrogen-sulfide-lyase (deaminating; 2-oxobutanoate-forming) (EC 4.4.1.2), no gene assigned.

Phenylalanine metabolism
- 2-Oxoglutarate + L-Phenylalanine <=> L-Glutamate + Phenylpyruvate in the cytosol. L-Phenylalanine:2-oxoglutarate aminotransferase (EC 2.6.1.1, 2.6.1.5, 2.6.1.57), encoded by BPAA_RS01490 or BPAA_RS01025.

UTP and CTP dephosphorylation II
- 2 Phosphate + 3 H+ + UMP => 2 H2O + UTP in the cytosol. ATP diphosphohydrolase (phosphate-forming) (EC 3.6.1.5), no gene assigned.

D-Alanine metabolism
- Pyruvate + D-Glutamate => 2-Oxoglutarate + D-Alanine in the cytosol. D-Alanine:2-oxoglutarate aminotransferase (EC 2.6.1.21), no gene assigned.
- ATP + 2 D-Alanine => ADP + Phosphate + H+ + Ala-Ala in the cytosol. D-AlanineD-Alanine ligase (ADP-forming) (EC 6.3.2.4), no gene assigned.

Cell wall biosynthesis
- Phosphate + 2 H+ + UMP + N-Acetyl-D-glucosamine => 2 H2O + UDP-N-acetylglucosamine in the cytosol. Tag O reaction for initiation of teichoic acid, no gene assigned.

Cell Envelope Biosynthesis
- H2O + Octadecenoyl-CoA => CoA + 2 H+ + octadecenoate in the cytosol. fatty-acid-CoA thioesterase (octadecenoate), no gene assigned.

Fatty acid synthesis
- 7 H2O + 15 NADP + 9 CoA + 8 CO2 + octadecenoate => 15 NADPH + Acetyl-CoA + 22 H+ + 8 Malonyl-CoA in the cytosol. b-ketoacyl synthetase (n-C18:1), no gene assigned.

Glyoxylate and dicarboxylate metabolism
- H2O + NAD + Glycolaldehyde => NADH + 2 H+ + Glycolate in the cytosol. glycolaldehyde:NAD+ oxidoreductase (EC 1.2.1.21), no gene assigned.
- O2 + Glycolate => H2O2 + Glyoxalate in the cytosol. Glycolate:oxygen 2-oxidoreductase (EC 1.1.3.15), no gene assigned.

superpathway of phospholipid biosynthesis I (bacteria)
- Glycerol-3-phosphate + strcoa => CoA + 1-octadecanoyl-sn-glycerol 3-phosphate in the cytosol. acyl-CoA:sn-glycerol-3-phosphate 1-O-acyltransferase (EC 2.3.1.15), no gene assigned.

Synthesis and degradation of ketone bodies
- H2O + Acetyl-CoA + Acetoacetyl-CoA => CoA + H+ + HMG-CoA in the cytosol. acetyl-CoA:acetoacetyl-CoA C-acetyltransferase (thioester-hydrolysing, carboxymethyl-forming) (EC 2.3.3.10, 4.1.3.5), no gene assigned.

Threonine and Lysine Metabolism
- NADPH + NH3 + 2 H+ + tetrahydrodipicolinate => NADP + meso-2,6-Diaminopimelate in the cytosol. diaminopimelate dehydrogenase, no gene assigned.

Toluene degradation
- H2O + NADP + p-Hydroxybenzaldehyde => NADPH + 2 H+ + 4-Hydroxybenzoate in the cytosol. 4-Hydroxybenzaldehyde:NADP+ oxidoreductase (EC 1.2.1.7), no gene assigned.

Transport, extracellular
- Ca2+ [extracellular space] + H+ [cytosol] => Ca2+ [cytosol] + H+ [extracellular space]. calcium transport in/out via proton antiporter (EC 2.A.19.-.-), no gene assigned.

Lipid A-core biosynthesis (E. coli K-12)
- 3 H+ + kdo2-lipid a + ADP-L-glycero-D-manno-heptose => ADP + heptosyl-kdo2-lipidA in the cytosol. heptosyltransferase I (LPS core synthesis) (EC 2.4.-.-), no gene assigned.
- ADP-L-glycero-D-manno-heptose + heptosyl-kdo2-lipidA => ADP + heptosyl-heptosyl-kdo2-lipidA in the cytosol. heptosyltransferase II (LPS core synthesis) (EC 2.-.-.-), no gene assigned.

Nitrogen metabolism
- 16 ADP + 16 Phosphate + 2 NH3 + 6 H+ + 8 Oxidizedferredoxin + H2 => 16 H2O + 16 ATP + N2 + 8 Reducedferredoxin in the cytosol. reduced ferredoxin:dinitrogen oxidoreductase (ATP-hydrolysing) (EC 1.18.6.1), no gene assigned.
- H2O + NAD + Nitrous oxide => NADH + H+ + 2 NO in the cytosol. nitrous-oxide:NAD+ oxidoreductase (EC 1.7.1.14), no gene assigned.

Fatty Acid Metabolism
- 2 H2O + NADP + Octadecenoyl-CoA => NADPH + O2 + 2 H+ + strcoa in the cytosol. stearoyl-CoA desaturase (n-C18:0CoA -> n-C18:1CoA), no gene assigned.

Pyridoxine Metabolism
- 2 H2O + 0.5 O2 + NH3 + Pyridoxal => 2 H2O2 + PM in the cytosol. pyridoxal oxidase, no gene assigned.

L-lysine biosynthesis I
- Pyruvate + L-Aspartate4-semialdehyde => 2 H2O + H+ + Dihydrodipicolinate in the cytosol. L-Aspartate-4-semialdehyde hydro-lyase (adding pyruvate and cyclizing) (EC 4.2.1.52), no gene assigned.

mixed acid fermentation
- Formate + H+ => CO2 + H2 in the cytosol. Formate-hydrogen lyase, no gene assigned.

beta-Alanine metabolism
- L-Aspartate + H+ => CO2 + beta-Alanine in the cytosol. L-aspartate 1-carboxy-lyase (beta-alanine-forming) (EC 4.1.1.11, 4.1.1.15), no gene assigned.

superpathway of (Kdo)2-lipid A biosynthesis
- D-Ribulose5-phosphate => D-Arabinose5-phosphate in the cytosol. D-arabinose-5-phosphate aldose-ketose-isomerase (EC 5.3.1.13), no gene assigned.

Teichoic acid biosynthesis
- Isopentenyldiphosphate + all-trans-Hexaprenyl diphosphate => PPi + H+ + all-trans-Heptaprenyl diphosphate in the cytosol. trans-hexaprenyltranstransferase (EC 2.5.1.-, 2.5.1.30), no gene assigned.

Valine, leucine, and isoleucine metabolism
- NAD + 2-Isopropylmalate => NADH + CO2 + 4MOP in the cytosol. 3-isopropylmalate dehydrogenase, no gene assigned.

Nucleotide Salvage Pathway
- PPi + 2 H+ + dTMP => H2O + TTP in the cytosol. Nucleoside triphosphate pyrophosphorylase (dttp) (EC 3.6.1.-), no gene assigned.